AGORA2 Lactobacillus fermentum IFO 3956: Transport, extracellular
Organism: Lactobacillus fermentum IFO 3956
131 reactions and 67 genes.
Reactions are grouped by the subsystem they have in other AGORA2 strains.

- 4-Aminobenzoate [extracellular] + H+ [extracellular] -> 4-Aminobenzoate [cytoplasm] + H+ [cytoplasm]. 4-aminobenzoic acid transport via proton symport, no gene assigned.
- 5-Fluorouracil [extracellular] <-> 5-Fluorouracil [cytoplasm]. 5-Fluorouracil transport via Faciliated Diffusion, no gene assigned.
- Acetaldehyde [extracellular] <-> Acetaldehyde [cytoplasm]. Acetaldehyde Reversible Transport, no gene assigned. MetaNetX MNXR95212.
- N-acetyl-D-glucosamine [extracellular] + Phosphoenolpyruvate [cytoplasm] -> N-acetyl-D-glucosamine 6-phosphate(2-) [cytoplasm] + Pyruvate [cytoplasm]. N-Acetyl-D-glucosamine transport via PEP:Pyr PTS (EC 2.7.1.69), encoded by 334390.12.peg.1578 or 334390.12.peg.2001. MetaNetX MNXR81468.
- Acetate [extracellular] <-> Acetate [cytoplasm]. acetate transporter, no gene assigned.
- Adenine [extracellular] + H+ [extracellular] -> Adenine [cytoplasm] + H+ [cytoplasm]. adenine transport in via proton symport, no gene assigned.
- L-alanine [extracellular] <-> L-alanine [cytoplasm]. Transport of Alanine via Pat4, encoded by 334390.5.73.peg or 334390.5.1488.peg.
- L-alanine [extracellular] + H+ [extracellular] -> L-alanine [cytoplasm] + H+ [cytoplasm]. L-alanine transport in via proton symport, no gene assigned.
- Arbutin [extracellular] + Phosphoenolpyruvate [cytoplasm] -> Arbutin 6-phosphate [cytoplasm] + Pyruvate [cytoplasm]. arbutin transport via PEP:Pyr PTS, encoded by 334390.12.peg.1578 or 334390.12.peg.2001. MetaNetX MNXR27756.
- L-arabinose [extracellular] + H+ [extracellular] <-> L-arabinose [cytoplasm] + H+ [cytoplasm]. L-arabinose transport via proton symport, encoded by 334390.12.peg.1786. MetaNetX MNXR775.
- L-arginine [extracellular] + ATP [cytoplasm] + H2O [cytoplasm] -> ADP [cytoplasm] + L-arginine [cytoplasm] + H+ [cytoplasm] + phosphate [cytoplasm]. L-arginine transport via ABC system (EC 3.6.3.21), encoded by 334390.5.1502_30.peg. MetaNetX MNXR785.
- L-arginine [extracellular] + Ornithine [cytoplasm] <-> L-arginine [cytoplasm] + Ornithine [extracellular]. Y+Lat2 Utilized Transport, encoded by 334390.5.1012.peg or 334390.5.332.peg. MetaNetX MNXR30738.
- Arsenobetaine [extracellular] + ATP [cytoplasm] + H2O [cytoplasm] -> ADP [cytoplasm] + Arsenobetaine [cytoplasm] + H+ [cytoplasm] + phosphate [cytoplasm]. arsenobetaine transport in via ABC system, encoded by 334390.12.peg.1095 and 334390.12.peg.1095. MetaNetX MNXR79898.
- L-aspartate [extracellular] + H+ [extracellular] <-> L-aspartate [cytoplasm] + H+ [cytoplasm]. L-aspartate reversible transport via proton symport, no gene assigned. MetaNetX MNXR873.
- Benzamide [extracellular] + H+ [extracellular] <-> Benzamide [cytoplasm] + H+ [cytoplasm]. Benzamide transport via proton symport, no gene assigned.
- benzoate [cytoplasm] -> benzoate [extracellular]. beta-glucuronidase reaction product export Benzoate, no gene assigned.
- calcium(2+) [extracellular] + H+ [cytoplasm] -> calcium(2+) [cytoplasm] + H+ [extracellular]. Calcium transport via proton antiport, irreversible, no gene assigned. MetaNetX MNXR1036.
- ATP [cytoplasm] + Cadmium [cytoplasm] + H2O [cytoplasm] -> ADP [cytoplasm] + Cadmium [extracellular] + H+ [cytoplasm] + phosphate [cytoplasm]. cadmium transport out via ABC system (EC 3.6.3.3, 3.6.3.46), encoded by 334390.12.peg.1960 or 334390.12.peg.154. MetaNetX MNXR19981.
- Cadmium [cytoplasm] + H+ [extracellular] + potassium [extracellular] <-> Cadmium [extracellular] + H+ [cytoplasm] + potassium [cytoplasm]. cadmium transport out via antiport, reversible, encoded by 334390.12.peg.1774. MetaNetX MNXR79902.
- potassium [extracellular] <-> potassium [cytoplasm]. potassium transport via uniport reversible (facilitated diffusion), no gene assigned. MetaNetX MNXR3189.
- H+ [extracellular] + potassium [cytoplasm] -> H+ [cytoplasm] + potassium [extracellular]. potassium proton antiporter irreversible, encoded by 334390.12.peg.1000 or 334390.12.peg.1001.
- H+ [extracellular] + potassium [extracellular] + Zinc [cytoplasm] <-> H+ [cytoplasm] + potassium [cytoplasm] + Zinc [extracellular]. Zinc transport out via antiport, encoded by 334390.12.peg.1774. MetaNetX MNXR27629.
- ATP [cytoplasm] + H2O [cytoplasm] + Zinc [extracellular] -> ADP [cytoplasm] + H+ [cytoplasm] + phosphate [cytoplasm] + Zinc [cytoplasm]. zinc transport via ABC system (EC 3.6.3.5), encoded by 334390.12.peg.219 and 334390.12.peg.218 and 334390.12.peg.220. MetaNetX MNXR5385.
- Citrate [extracellular] + H+ [extracellular] -> Citrate [cytoplasm] + H+ [cytoplasm]. citrate transport in via proton symport, no gene assigned.
- CO2 [extracellular] <-> CO2 [cytoplasm]. CO2 Transporter via Diffusion, no gene assigned. MetaNetX MNXR96810.
- Co2+ [cytoplasm] <-> Co2+ [extracellular]. cobalt transport in/out via permease (no H+), encoded by 334390.12.peg.1951. MetaNetX MNXR82021.
- ATP [cytoplasm] + crotonobetaine [extracellular] + H2O [cytoplasm] -> ADP [cytoplasm] + crotonobetaine [cytoplasm] + H+ [cytoplasm] + phosphate [cytoplasm]. Crotono-betaine ABC transport, encoded by 334390.12.peg.1095 and 334390.12.peg.1095. MetaNetX MNXR1315.
- Diacetyl [cytoplasm] + H+ [extracellular] -> Diacetyl [extracellular] + H+ [cytoplasm]. diacetyl transport out via proton antiport, no gene assigned.
- D-alanine [extracellular] + H+ [extracellular] <-> D-alanine [cytoplasm] + H+ [cytoplasm]. D-Alanine Transport via Proton Symport, encoded by 334390.12.peg.76 or 334390.12.peg.859 or 334390.12.peg.1554 or 334390.12.peg.76 or 334390.12.peg.859 or 334390.12.peg.1554. MetaNetX MNXR97135.
- ATP [cytoplasm] + Dextrin [extracellular] + H2O [cytoplasm] -> ADP [cytoplasm] + Dextrin [cytoplasm] + H+ [cytoplasm] + phosphate [cytoplasm]. Dextrin uptake via ABC transporter, no gene assigned.
- ATP [cytoplasm] + 2-deoxy-D-ribose [extracellular] + H2O [cytoplasm] -> ADP [cytoplasm] + 2-deoxy-D-ribose [cytoplasm] + H+ [cytoplasm] + phosphate [cytoplasm]. Deoxyribose transport via ABC system, encoded by 334390.12.peg.2003. MetaNetX MNXR53371.
- H+ [extracellular] + D-serine [extracellular] <-> H+ [cytoplasm] + D-serine [cytoplasm]. d_Serine transport via proton symport, encoded by 334390.12.peg.76 or 334390.12.peg.859 or 334390.12.peg.1554. MetaNetX MNXR1803.
- H+ [extracellular] + D-lactate [extracellular] <-> H+ [cytoplasm] + D-lactate [cytoplasm]. D-Lactate Transport via Proton Symport, no gene assigned. MetaNetX MNXR97838.
- Ethanol [extracellular] + H+ [extracellular] <-> Ethanol [cytoplasm] + H+ [cytoplasm]. ethanol reversible transport via proton symport, no gene assigned.
- 5-Fluorocytosine [extracellular] <-> 5-Fluorocytosine [cytoplasm]. 5-fluorocytosine transport via Faciliated Diffusion, no gene assigned.
- ATP [cytoplasm] + Fe2+ [extracellular] + H2O [cytoplasm] -> ADP [cytoplasm] + Fe2+ [cytoplasm] + H+ [cytoplasm] + phosphate [cytoplasm]. iron (II) transport via ABC system, encoded by 334390.12.peg.1276. MetaNetX MNXR2211.
- ATP [cytoplasm] + Fe3+ [extracellular] + H2O [cytoplasm] -> ADP [cytoplasm] + Fe3+ [cytoplasm] + H+ [cytoplasm] + phosphate [cytoplasm]. iron (III) transport via ABC system (EC 3.6.3.30), no gene assigned. MetaNetX MNXR2227.
- Folate [cytoplasm] -> Folate [extracellular]. Folate secretion, no gene assigned.
- D-Fructose [extracellular] + Phosphoenolpyruvate [cytoplasm] -> D-Fructose 1-phosphate [cytoplasm] + Pyruvate [cytoplasm]. D-fructose transport via PEP:Pyr PTS, encoded by 334390.12.peg.1578 or 334390.12.peg.2001. MetaNetX MNXR82881.
- galactitol [extracellular] + Phosphoenolpyruvate [cytoplasm] -> Galactitol 1-phosphate [cytoplasm] + Pyruvate [cytoplasm]. Galactitol transport via PEP:Pyr PTS, encoded by 334390.12.peg.1578 or 334390.12.peg.2001. MetaNetX MNXR2532.
- ATP [cytoplasm] + D-Galactose [extracellular] + H2O [cytoplasm] -> ADP [cytoplasm] + D-Galactose [cytoplasm] + H+ [cytoplasm] + phosphate [cytoplasm]. D-galactose transport via ABC system (EC 3.6.3.17), no gene assigned. MetaNetX MNXR50923.
- D-Galactose [extracellular] <-> D-Galactose [cytoplasm]. Galactose Transport (Uniport), no gene assigned. MetaNetX MNXR100025.
- D-Galactose [extracellular] + 2 H+ [extracellular] -> D-Galactose [cytoplasm] + 2 H+ [cytoplasm]. D-Galactose Transport via Proton Symport, encoded by 334390.12.peg.1786 or 334390.12.peg.2002.
- D-Glucosamine [extracellular] + Phosphoenolpyruvate [cytoplasm] -> D-Glucosamine 6-phosphate [cytoplasm] + Pyruvate [cytoplasm]. D-glucosamine transport via PEP:Pyr PTS, encoded by 334390.12.peg.1578 or 334390.12.peg.2001. MetaNetX MNXR2545.
- ATP [cytoplasm] + gamma-butyrobetaine [extracellular] + H2O [cytoplasm] -> ADP [cytoplasm] + gamma-butyrobetaine [cytoplasm] + H+ [cytoplasm] + phosphate [cytoplasm]. gbbtn[c] ABC transport, encoded by 334390.12.peg.1095 and 334390.12.peg.1095. MetaNetX MNXR93926.
- D-gluconate [extracellular] + H+ [extracellular] <-> D-gluconate [cytoplasm] + H+ [cytoplasm]. D-gluconate transport via proton symport, reversible, encoded by 334390.12.peg.1223. MetaNetX MNXR2667.
- ATP [cytoplasm] + D-glucose [extracellular] + H2O [cytoplasm] -> ADP [cytoplasm] + D-glucose [cytoplasm] + H+ [cytoplasm] + phosphate [cytoplasm]. D-glucose transport via ABC system (EC 3.6.3.17), no gene assigned. MetaNetX MNXR93922.
- D-glucose [extracellular] + Phosphoenolpyruvate [cytoplasm] -> D-Glucose 6-phosphate [cytoplasm] + Pyruvate [cytoplasm]. D-glucose transport via PEP:Pyr PTS, encoded by 334390.12.peg.1578 or 334390.12.peg.2001. MetaNetX MNXR93928.
- D-glucose [extracellular] + H+ [extracellular] -> D-glucose [cytoplasm] + H+ [cytoplasm]. D-glucose transport in via proton symport, encoded by 334390.12.peg.2002. MetaNetX MNXR93933.
- ATP [cytoplasm] + L-glutamine [extracellular] + H2O [cytoplasm] -> ADP [cytoplasm] + L-glutamine [cytoplasm] + H+ [cytoplasm] + phosphate [cytoplasm]. L-glutamine transport via ABC system (EC 3.6.3.21), encoded by 334390.5.71_26_25.peg or 334390.5.71_26_25.peg. MetaNetX MNXR2704.
- L-glutamate [extracellular] + H+ [extracellular] <-> L-glutamate [cytoplasm] + H+ [cytoplasm]. L-glutamate transport via proton symport, reversible, encoded by 334390.12.peg.2034. MetaNetX MNXR31615.
- ATP [cytoplasm] + glycine betaine [extracellular] + H2O [cytoplasm] -> ADP [cytoplasm] + glycine betaine [cytoplasm] + H+ [cytoplasm] + phosphate [cytoplasm]. Glycine betaine transport via ABC system, encoded by (334390.12.peg.1095 and 334390.12.peg.1095) or 334390.12.peg.1096. MetaNetX MNXR2744.
- Glycerol 3-phosphate [extracellular] + H+ [extracellular] <-> Glycerol 3-phosphate [cytoplasm] + H+ [cytoplasm]. glycerol-3-phosphate transport in via proton symport, encoded by 334390.12.peg.1979. MetaNetX MNXR27795.
- Glycerol [cytoplasm] <-> Glycerol [extracellular]. Glycerol Transport via Channel, encoded by 334390.12.peg.1993. MetaNetX MNXR100343.
- Glycine [extracellular] + H+ [extracellular] <-> Glycine [cytoplasm] + H+ [cytoplasm]. Glycine Reversible Transport via Proton Symport, encoded by 334390.5.1488_7.peg or 334390.5.73_7.peg. MetaNetX MNXR100368.
- Guanine [extracellular] + H+ [extracellular] -> Guanine [cytoplasm] + H+ [cytoplasm]. guanine transport in via proton symport, no gene assigned.
- H2O [extracellular] <-> H2O [cytoplasm]. H2O Transport via Diffusion, no gene assigned. MetaNetX MNXR98641.
- ATP [cytoplasm] + H2O [cytoplasm] + Hg2+ [cytoplasm] -> ADP [cytoplasm] + H+ [cytoplasm] + Hg2+ [extracellular] + phosphate [cytoplasm]. Mercury (Hg+2) ABC transporter, encoded by 334390.12.peg.1960 or 334390.12.peg.154. MetaNetX MNXR2956.
- L-histidine [cytoplasm] <-> L-histidine [extracellular]. Transport of L-Histidine by Y+ Transporter, encoded by 334390.5.1108_16.peg or 334390.5.400_16.peg.
- 4-Amino-5-hydroxymethyl-2-methylpyrimidine [extracellular] + H+ [extracellular] -> 4-Amino-5-hydroxymethyl-2-methylpyrimidine [cytoplasm] + H+ [cytoplasm]. Hydroxymethylpyrimidine transport via proton symporter, encoded by 334390.5.997.peg.
- Hypoxanthine [extracellular] <-> Hypoxanthine [cytoplasm]. Hypoxanthine Transport, encoded by 334390.12.peg.2088. MetaNetX MNXR100749.
- H+ [extracellular] + L-isoleucine [extracellular] -> H+ [cytoplasm] + L-isoleucine [cytoplasm]. L isoleucine transport in via proton symport, encoded by 334390.12.peg.325.
- L-isoleucine [extracellular] <-> L-isoleucine [cytoplasm]. Transport of L-Isoleucine  via Diffusion, encoded by 334390.5.1262_30.peg. MetaNetX MNXR100824.
- H+ [extracellular] + Lactulose [extracellular] <-> H+ [cytoplasm] + Lactulose [cytoplasm]. Lactulose transport via proton symport, no gene assigned.
- H+ [extracellular] + L-leucine [extracellular] <-> H+ [cytoplasm] + L-leucine [cytoplasm]. L-leucine reversible transport via proton symport, encoded by 334390.12.peg.325. MetaNetX MNXR3223.
- H+ [extracellular] + L-lactate [extracellular] <-> H+ [cytoplasm] + L-lactate [cytoplasm]. L-Lactate Reversible Transport via Proton Symport, no gene assigned. MetaNetX MNXR101277.
- ATP [cytoplasm] + H2O [cytoplasm] + Maltose [extracellular] -> ADP [cytoplasm] + H+ [cytoplasm] + Maltose [cytoplasm] + phosphate [cytoplasm]. maltose transport via ABC system (EC 3.6.3.19), no gene assigned. MetaNetX MNXR3403.
- Maltose [extracellular] + Phosphoenolpyruvate [cytoplasm] -> Maltose 6-phosphate [cytoplasm] + Pyruvate [cytoplasm]. maltose transport via PEP:Pyr PTS, encoded by 334390.12.peg.1578 or 334390.12.peg.2001. MetaNetX MNXR3404.
- ATP [cytoplasm] + H2O [cytoplasm] + mannotriose (beta-1,4) [extracellular] -> ADP [cytoplasm] + H+ [cytoplasm] + mannotriose (beta-1,4) [cytoplasm] + phosphate [cytoplasm]. mannotriose transport via ABC transporter, no gene assigned.
- D-Mannose [extracellular] + Phosphoenolpyruvate [cytoplasm] -> D-Mannose 6-phosphate [cytoplasm] + Pyruvate [cytoplasm]. D-mannose transport via PEP:Pyr PTS, encoded by 334390.12.peg.446 or (334390.12.peg.444 and (334390.12.peg.1578 or 334390.12.peg.2001) and 334390.12.peg.445 and 334390.12.peg.444). MetaNetX MNXR3429.
- ATP [cytoplasm] + H2O [cytoplasm] + Melibiose [extracellular] -> ADP [cytoplasm] + H+ [cytoplasm] + Melibiose [cytoplasm] + phosphate [cytoplasm]. melibiose transport via ABC system (import), no gene assigned.
- ATP [cytoplasm] + H2O [cytoplasm] + D-Methionine [extracellular] -> ADP [cytoplasm] + H+ [cytoplasm] + D-Methionine [cytoplasm] + phosphate [cytoplasm]. D-methionine transport via ABC system, encoded by (334390.12.peg.57 or 334390.12.peg.204 or 334390.12.peg.921) and 334390.12.peg.59. MetaNetX MNXR3489.
- ATP [cytoplasm] + H2O [cytoplasm] + L-Methionine Sulfoxide [extracellular] -> ADP [cytoplasm] + H+ [cytoplasm] + L-Methionine Sulfoxide [cytoplasm] + phosphate [cytoplasm]. L-methionine S-oxide transport via ABC system, encoded by (334390.12.peg.57 or 334390.12.peg.204 or 334390.12.peg.921) and 334390.12.peg.59. MetaNetX MNXR3496.
- ATP [cytoplasm] + H2O [cytoplasm] + L-methionine-R-sulfoxide [extracellular] -> ADP [cytoplasm] + H+ [cytoplasm] + L-methionine-R-sulfoxide [cytoplasm] + phosphate [cytoplasm]. L-methionine R-oxide transport via ABC system, encoded by (334390.12.peg.57 or 334390.12.peg.204 or 334390.12.peg.921) and 334390.12.peg.59. MetaNetX MNXR27805.
- ATP [cytoplasm] + H2O [cytoplasm] + L-methionine [extracellular] -> ADP [cytoplasm] + H+ [cytoplasm] + L-methionine [cytoplasm] + phosphate [cytoplasm]. L-methionine transport via ABC system, encoded by 334390.5.870_25.peg. MetaNetX MNXR3503.
- Menaquinone 8 [cytoplasm] <-> Menaquinone 8 [extracellular]. Menaquinone Secretion/ Uptake (Menaquinone 8), no gene assigned.
- D-Mannitol [extracellular] + Phosphoenolpyruvate [cytoplasm] -> D-Mannitol 1-phosphate [cytoplasm] + Pyruvate [cytoplasm]. mannitol transport via PEP:Pyr PTS, encoded by 334390.12.peg.1578 or 334390.12.peg.2001. MetaNetX MNXR38088.
- H+ [extracellular] + Mn2+ [extracellular] -> H+ [cytoplasm] + Mn2+ [cytoplasm]. manganese transport in via proton symport, encoded by 334390.12.peg.2112. MetaNetX MNXR69476.
- 5-Methyltetrahydrofolate [cytoplasm] -> 5-Methyltetrahydrofolate [extracellular]. Transport of Thf, Extracellular, no gene assigned.
- H+ [cytoplasm] + Nicotinate [cytoplasm] <-> H+ [extracellular] + Nicotinate [extracellular]. Nicotinic acid transport by proton symport reversible, no gene assigned.
- H+ [extracellular] + Sodium [cytoplasm] <-> H+ [cytoplasm] + Sodium [extracellular]. Sodium Proton Antiporter (H:Na Is 1:1), encoded by 334390.12.peg.1968 or 334390.12.peg.1968. MetaNetX MNXR101803.
- H+ [cytoplasm] + Nicotinamide [cytoplasm] <-> H+ [extracellular] + Nicotinamide [extracellular]. Nicotinamide transport by proton symport reversible, no gene assigned. MetaNetX MNXR29121.
- Ammonium [extracellular] <-> Ammonium [cytoplasm]. Transport of Ammonium ion (EC 3.2.1.18), no gene assigned. MetaNetX MNXR82602.
- ATP [cytoplasm] + H2O [cytoplasm] + nickel [extracellular] -> ADP [cytoplasm] + H+ [cytoplasm] + nickel [cytoplasm] + phosphate [cytoplasm]. nickel transport via ABC system (EC 3.6.3.24), encoded by 334390.12.peg.1991. MetaNetX MNXR19978.
- NMN [extracellular] -> NMN [cytoplasm]. NMN permease, encoded by 334390.5.1827_8.peg. MetaNetX MNXR3830.
- H+ [extracellular] + Nitrate [extracellular] -> H+ [cytoplasm] + Nitrate [cytoplasm]. nitrate transport in via proton symport, encoded by 334390.12.peg.1256. MetaNetX MNXR3846.
- Nitrite [cytoplasm] + Nitrate [extracellular] -> Nitrite [extracellular] + Nitrate [cytoplasm]. nitrate transport in via nitrite antiport, encoded by 334390.5.1195_15.peg.
- O2 [extracellular] <-> O2 [cytoplasm]. O2 Transport (Diffusion), no gene assigned. MetaNetX MNXR102090.
- ATP [cytoplasm] + H2O [cytoplasm] + Lead [cytoplasm] -> ADP [cytoplasm] + H+ [cytoplasm] + Lead [extracellular] + phosphate [cytoplasm]. Lead (Pb+2) ABC transporter, encoded by 334390.12.peg.1960 or 334390.12.peg.154. MetaNetX MNXR94339.
- ATP [cytoplasm] + H2O [cytoplasm] + phosphate [extracellular] -> ADP [cytoplasm] + H+ [cytoplasm] + 2 phosphate [cytoplasm]. phosphate transport via ABC system (EC 3.6.3.27), encoded by (334390.12.peg.1381 or 334390.12.peg.1415) and 334390.12.peg.1417 and 334390.12.peg.1416 and 334390.12.peg.1418. MetaNetX MNXR4293.
- ATP [cytoplasm] + H2O [cytoplasm] + (R)-Pantothenate [extracellular] -> ADP [cytoplasm] + H+ [cytoplasm] + phosphate [cytoplasm] + (R)-Pantothenate [cytoplasm]. Pantothenate transport via ECF transporter, no gene assigned.
- ATP [cytoplasm] + H2O [cytoplasm] + L-proline [extracellular] -> ADP [cytoplasm] + H+ [cytoplasm] + phosphate [cytoplasm] + L-proline [cytoplasm]. L-proline transport via ABC system, encoded by 334390.12.peg.1096. MetaNetX MNXR4453.
- Pyridoxamine [extracellular] <-> Pyridoxamine [cytoplasm]. Transport of Pyridoxamine via Diffusion, no gene assigned. MetaNetX MNXR103358.
- ATP [cytoplasm] + H2O [cytoplasm] + Pyridoxine [extracellular] -> ADP [cytoplasm] + H+ [cytoplasm] + phosphate [cytoplasm] + Pyridoxine [cytoplasm]. Pyridoxine transport via ECF transporter, encoded by 334390.5.1029_18.peg.
- Pyridoxal [extracellular] <-> Pyridoxal [cytoplasm]. Transport of Pyridoxal, no gene assigned. MetaNetX MNXR103370.
- ATP [cytoplasm] + H2O [cytoplasm] + Ubiquinone-8 [extracellular] -> ADP [cytoplasm] + H+ [cytoplasm] + phosphate [cytoplasm] + Ubiquinone-8 [cytoplasm]. Ubiquinone-8 uptake via ABC transporter, no gene assigned.
- ATP [cytoplasm] + H2O [cytoplasm] + Raffinose [extracellular] -> ADP [cytoplasm] + H+ [cytoplasm] + phosphate [cytoplasm] + Raffinose [cytoplasm]. raffinose transport via ABC system (import), no gene assigned.
- H+ [extracellular] + Riboflavin [extracellular] <-> H+ [cytoplasm] + Riboflavin [cytoplasm]. riboflavin transport in via proton symport reversible, encoded by 334390.12.peg.1014. MetaNetX MNXR4624.
- Phosphoenolpyruvate [cytoplasm] + Salicin [extracellular] -> Pyruvate [cytoplasm] + Salicin 6-phosphate [cytoplasm]. salicin transport via PEP:Pyr PTS, encoded by 334390.12.peg.1578 or 334390.12.peg.2001. MetaNetX MNXR55898.
- Phosphoenolpyruvate [cytoplasm] + D-glucitol [extracellular] -> Pyruvate [cytoplasm] + D-Sorbitol 6-phosphate [cytoplasm]. D sorbitol transport via PEPPyr PTS, encoded by 334390.12.peg.1578 or 334390.12.peg.2001. MetaNetX MNXR4785.
- H+ [extracellular] + L-serine [extracellular] <-> H+ [cytoplasm] + L-serine [cytoplasm]. L-serine reversible transport via proton symport, encoded by 334390.12.peg.76 or 334390.12.peg.859 or 334390.12.peg.1554. MetaNetX MNXR104352.
- H+ [extracellular] + sulfate [extracellular] <-> H+ [cytoplasm] + sulfate [cytoplasm]. sulfate transport in via proton symport, no gene assigned. MetaNetX MNXR4870.
- ATP [cytoplasm] + H2O [cytoplasm] + Spermidine [extracellular] -> ADP [cytoplasm] + H+ [cytoplasm] + phosphate [cytoplasm] + Spermidine [cytoplasm]. spermidine transport via ABC system (EC 3.6.3.31), no gene assigned. MetaNetX MNXR29075.
- ATP [cytoplasm] + H2O [cytoplasm] + Stachyose [extracellular] -> ADP [cytoplasm] + H+ [cytoplasm] + phosphate [cytoplasm] + Stachyose [cytoplasm]. stachyose transport via ABC system (import), no gene assigned.
- H+ [extracellular] + Succinate [extracellular] <-> H+ [cytoplasm] + Succinate [cytoplasm]. succinate transport via proton symport, no gene assigned. MetaNetX MNXR4949.
- Phosphoenolpyruvate [cytoplasm] + Sucrose [extracellular] -> Pyruvate [cytoplasm] + Sucrose 6-phosphate [cytoplasm]. sucrose transport via PEP:Pyr PTS (EC 2.7.1.69), encoded by (334390.12.peg.1578 or 334390.12.peg.2001) and 334390.12.peg.1819 and 334390.12.peg.1819. MetaNetX MNXR4963.
- ATP [cytoplasm] + H2O [cytoplasm] + D-tagatose [extracellular] -> ADP [cytoplasm] + H+ [cytoplasm] + phosphate [cytoplasm] + D-tagatose [cytoplasm]. D-Tagatose transport via ABC system, no gene assigned.
- 5,6,7,8-Tetrahydrofolate [cytoplasm] -> 5,6,7,8-Tetrahydrofolate [extracellular]. Tetrahydrofolate secretion, no gene assigned.
- H+ [extracellular] + Thymidine [extracellular] <-> H+ [cytoplasm] + Thymidine [cytoplasm]. Thymidine Transport in via Proton Symport Reversible, no gene assigned. MetaNetX MNXR5042.
- ATP [cytoplasm] + H2O [cytoplasm] + Thiamin [extracellular] -> ADP [cytoplasm] + H+ [cytoplasm] + phosphate [cytoplasm] + Thiamin [cytoplasm]. thiamine transport via ABC system, encoded by 334390.12.peg.1966 and 334390.12.peg.1965. MetaNetX MNXR5051.
- Phosphoenolpyruvate [cytoplasm] + Trehalose [extracellular] -> Pyruvate [cytoplasm] + alpha,alpha-Trehalose 6-phosphate [cytoplasm]. trehalose transport via PEP:Pyr PTS (EC 2.7.1.69), encoded by 334390.12.peg.1578 or 334390.12.peg.2001. MetaNetX MNXR5126.
- H+ [extracellular] + L-tryptophan [extracellular] <-> H+ [cytoplasm] + L-tryptophan [cytoplasm]. L-tryptophan reversible transport via proton symport, no gene assigned. MetaNetX MNXR5145.
- H+ [extracellular] + uracil [extracellular] -> H+ [cytoplasm] + uracil [cytoplasm]. uracil transport in via proton symport, encoded by 334390.12.peg.492.
- H+ [extracellular] + L-valine [extracellular] -> H+ [cytoplasm] + L-valine [cytoplasm]. L valine transport in via proton symport, encoded by 334390.12.peg.325.
- L-valine [extracellular] <-> L-valine [cytoplasm]. L-Valine Transport via Diffusion (Extracellular to Cytosol), encoded by 334390.5.1262_30.peg. MetaNetX MNXR105190.
- H+ [extracellular] + Xanthine [extracellular] <-> H+ [cytoplasm] + Xanthine [cytoplasm]. xanthine transport in via proton symport, encoded by 334390.5.1498.peg or 334390.5.1869.peg. MetaNetX MNXR5350.
- aldehydo-D-xylose [extracellular] <-> aldehydo-D-xylose [cytoplasm]. D-Xylose Reversible Transport, encoded by 334390.12.peg.456 or 334390.12.peg.1786. MetaNetX MNXR105270.
- L-glutamate [extracellular] + Sodium [extracellular] -> L-glutamate [cytoplasm] + Sodium [cytoplasm]. Major Facilitator (Mfs) Tcdb:2.A.18.6.3, encoded by 334390.12.peg.2034.
- Chloride [extracellular] <-> Chloride [cytoplasm]. Major Facilitator(MFS) TCDB:2.A.1.14.6, encoded by 334390.12.peg.602. MetaNetX MNXR1218.
- 7-Aminoclonazepam [extracellular] <-> 7-Aminoclonazepam [cytoplasm]. 7-Aminoclonazepam transport, reversible, hypothetical reaction, no gene assigned.
- 7-Amino Nitrozepam [extracellular] <-> 7-Amino Nitrozepam [cytoplasm]. 7-Amino Nitrozepam transport, reversible, hypothetical reaction, no gene assigned.
- Chloramphenicol [extracellular] <-> Chloramphenicol [cytoplasm]. Chloramphenicol transport, reversible, hypothetical reaction, no gene assigned.
- Clonazepam [extracellular] <-> Clonazepam [cytoplasm]. Clonazepam transport, reversible, hypothetical reaction, no gene assigned.
- Nitrosochloramphenicol [extracellular] <-> Nitrosochloramphenicol [cytoplasm]. Nitrosochloramphenicol transport, reversible, hypothetical reaction, no gene assigned.
- Nitrazepam, Benzalin, Neozepam [extracellular] <-> Nitrazepam, Benzalin, Neozepam [cytoplasm]. Nitrazepam transport, reversible, hypothetical reaction, no gene assigned.
- ATP [cytoplasm] + Cu2+ [extracellular] + H2O [cytoplasm] -> ADP [cytoplasm] + Cu2+ [cytoplasm] + H+ [cytoplasm] + phosphate [cytoplasm]. Copper transport via ABC system (EC 3.6.3.4), encoded by 334390.12.peg.1960 or 334390.12.peg.154. MetaNetX MNXR19990.
- ATP [cytoplasm] + Cu2+ [cytoplasm] + H2O [cytoplasm] -> ADP [cytoplasm] + Cu2+ [extracellular] + H+ [cytoplasm] + phosphate [cytoplasm]. Copper export via ATPase (EC 3.6.3, 3.6.3.4), encoded by 334390.12.peg.1960 or 334390.12.peg.154. MetaNetX MNXR19990.
- ATP [cytoplasm] + H2O [cytoplasm] + magnesium [extracellular] -> ADP [cytoplasm] + H+ [cytoplasm] + magnesium [cytoplasm] + phosphate [cytoplasm]. magnesium transport via ABC system (EC 3.6.3.2), no gene assigned. MetaNetX MNXR3513.
- magnesium [cytoplasm] <-> magnesium [extracellular]. magnesium transport in/out via permease (no H+), encoded by 334390.12.peg.1951. MetaNetX MNXR3516.
- ATP [cytoplasm] + H2O [cytoplasm] + D-ribose [cytoplasm] -> ADP [cytoplasm] + H+ [cytoplasm] + phosphate [cytoplasm] + D-ribose [extracellular]. D-ribose transport out via ABC system, encoded by 334390.12.peg.2003. MetaNetX MNXR69860.
- ATP [cytoplasm] + H2O [cytoplasm] + D-ribose [extracellular] -> ADP [cytoplasm] + H+ [cytoplasm] + phosphate [cytoplasm] + D-ribose [cytoplasm]. D-ribose transport via ABC system (EC 3.6.3.17), encoded by 334390.12.peg.2003. MetaNetX MNXR69860.